Terpenoid backbone biosynthesis in Clostridium celatum
Subsystem of 36834.0 (lanl/friendlyNets), a genome-scale metabolic model of Clostridium celatum. It holds 12 reactions and 10 genes.
The model file names no subsystems; reactions are grouped by the subsystem or pathway that their identifiers have in BiGG, VMH, KEGG or MetaCyc, so a group may be only a fragment of its pathway.

1. 1-Deoxy-D-xylulose-5-phosphate isomeroreductase (rxn03958_c0), EC 1.1.1.267
   2-C-methyl-D-erythritol4-phosphate + NADP <=> 1-deoxy-D-xylulose5-phosphate + NADPH + H+  (cytosol)
   Genes: MCE9653872.1

2. CTP: 2-C-Methyl-D-erythritol 4-phosphate cytidylyltransferase (rxn03907_c0), EC 2.7.7.60
   CTP + 2-C-methyl-D-erythritol4-phosphate => PPi + 4--cytidine5-diphospho-2-C-methyl-D-erythritol  (cytosol)
   Genes: MCE9655477.1

3. ATP:4-(Cytidine 5'-diphospho)-2-C-methyl-D-erythritol 2-phosphotransferase (rxn03908_c0), EC 2.7.1.148
   4--cytidine5-diphospho-2-C-methyl-D-erythritol + ATP => ADP + H+ + 2-phospho-4--cytidine5-diphospho-2-C-methyl-D-erythritol  (cytosol)
   Genes: MCE9655605.1

4. 2-Phospho-4-(cytidine 5'-diphospho)-2-C-methyl-D-erythritol CMP-lyase (cyclizing) (rxn03910_c0), EC 4.6.1.12
   2-phospho-4--cytidine5-diphospho-2-C-methyl-D-erythritol <=> 2-C-methyl-D-erythritol2-4-cyclodiphosphate + CMP  (cytosol)
   Genes: MCE9654906.1

5. (E)-4-hydroxy-3-methylbut-2-en-1-yl-diphosphate:oxidized ferredoxinoxidoreductase (hydrating) (rxn14070_c0), EC 1.17.7.1
   2 H+ + 2-C-methyl-D-erythritol2-4-cyclodiphosphate + 2 Reducedferredoxin => H2O + 1-Hydroxy-2-methyl-2-butenyl 4-diphosphate + 2 Oxidizedferredoxin  (cytosol)

6. 1-hydroxy-2-methyl-2-(E)-butenyl 4-diphosphate reductase (dmpp) (rxn08352_c0), EC 1.17.1.2
   1-Hydroxy-2-methyl-2-butenyl 4-diphosphate + NADH + H+ => H2O + NAD + DMAPP  (cytosol)
   Genes: MCE9655667.1

7. Isopentenyl-diphosphate delta3-delta2-isomerase (rxn00830_c0), EC 5.3.3.2
   Isopentenyldiphosphate <=> DMAPP  (cytosol)
   Genes: MCE9655682.1 or MCE9654812.1

8. Dimethylallyl-diphosphate:isopentenyl-diphosphate (rxn01213_c0), EC 2.5.1.1
   Isopentenyldiphosphate + DMAPP => PPi + H+ + Geranyldiphosphate  (cytosol)

9. Geranyl-diphosphate:isopentenyl-diphosphate geranyltrans-transferase (rxn01466_c0), EC 2.5.1.10
   Geranyldiphosphate + Isopentenyldiphosphate => PPi + H+ + Farnesyldiphosphate  (cytosol)
   Genes: MCE9654739.1

10. (2E,6E)-farnesyl-diphosphate:isopentenyl-diphosphate farnesyltranstransferase (adding 4 isopentenyl units) (rxn16108_c0), EC 2.5.1.30
   4 Isopentenyldiphosphate + Farnesyldiphosphate => 4 PPi + 4 H+ + all-trans-Heptaprenyl diphosphate  (cytosol)
   Genes: MCE9656004.1 or MCE9655992.1

11. isopentenyl-diphosphate:NAD(P)+ oxidoreductase (rxn04113_c0), EC 1.17.1.2
   NADPH + H+ + 1-Hydroxy-2-methyl-2-butenyl 4-diphosphate => H2O + NADP + Isopentenyldiphosphate  (cytosol)
   Genes: MCE9655667.1

12. (2E,6E)-farnesyl-diphosphate:isopentenyl-diphosphate cistransferase (adding 8 isopentenyl units) (rxn04308_c0), EC 2.5.1.31
   7 Isopentenyldiphosphate + trans,trans,cis-Geranylgeranyl diphosphate => 7 PPi + 7 H+ + Bactoprenyl diphosphate  (cytosol)